One subsystem of blankName (saracardoso/Metabolic_Models), a genome-scale metabolic model of Homo sapiens: 13 reactions and 19 genes.

- H2O + O2 + spermine → 3-amino-propanal + H2O2 + spermidine in the cytosol. MAR04078 (EC 1.5.3.17), encoded by SMOX. KEGG R09076. Closed in the default model.
- 3-amino-propanal + H2O + NADP+ → beta-alanine + 2 H+ + NADPH in the cytosol. MAR04079 (EC 1.2.1.3), encoded by ALDH3A2 or ALDH2 or ALDH1B1 or ALDH9A1 or ALDH7A1. Closed in the default model.
- ATP + beta-alanine + histidine → AMP + carnosine + H+ + PPi in the cytosol. MAR04425 (EC 6.3.2.11), encoded by CARNS1. PMID 448355, 487087. KEGG R01164; MetaNetX MNXR105319, MNXR106848.
- carnosine + H2O → beta-alanine + histidine in the cytosol. MAR04427 (EC 3.4.13.3, 3.4.13.20), encoded by CNDP2 or CNDP1. PMID 2334521, 4026801. KEGG R01166; MetaNetX MNXR100638, MNXR106849. Closed in the default model.
- 3-amino-propanal + H2O + NAD+ → beta-alanine + 2 H+ + NADH in the cytosol. MAR07993 (EC 1.2.1.3), encoded by ALDH3A2 or ALDH2 or ALDH1B1 or ALDH9A1 or ALDH7A1. MetaNetX MNXR95891. Closed in the default model.
- H2O + O2 + spermidine → 1,3-diaminopropane + 4-aminobutanal + H2O2 in the cytosol. MAR07991, no gene assigned. KEGG R01914; MetaNetX MNXR104481.
- 1,3-diaminopropane + H2O + O2 → 3-amino-propanal + H+ + H2O2 + NH3 in the cytosol. MAR07992 (EC 1.4.3.6, 1.4.3.21, 1.4.3.22), encoded by AOC1 or AOC3 or AOC2. MetaNetX MNXR94687. Closed in the default model.
- 1,3-diaminopropane + H2O + O2 → 3-amino-propanal + H2O2 + NH4+ in the cytosol. 1, 3-Diaminopropane:Oxygen Oxidoreductase (Deaminating) (EC 1.4.3.6), encoded by AOC1 or AOC3 or AOC2. PMID 15035803, 8920635, 9653080. MetaNetX MNXR94687. Closed in the default model.
- 4-aminobutanal + H2O + NAD+ → 4-aminobutyrate + 2 H+ + NADH in the cytosol. MAR04689, encoded by ALDH9A1. KEGG R02549; MetaNetX MNXR95191.
- aspartate + H+ → beta-alanine + CO2 in the cytosol. MAR04174 (EC 4.1.1.11, 4.1.1.15), encoded by GAD1 or GAD2. PMID 10411630, 12887686, 1516767, 2878977, 6387051, 6707648. KEGG R00489; MetaNetX MNXR96077.
- 3-oxopropanoate + glutamate → AKG + beta-alanine in the mitochondria. MAR04330 (EC 2.6.1.55, 2.6.1.19), encoded by ABAT. PMID 10447691, 23842, 3113494, 3132542, 4154214, 4719123, 7851425. KEGG R00908; MetaNetX MNXR95862. Closed in the default model.
- 3-ureidopropionate + H+ + H2O → beta-alanine + CO2 + NH3 in the cytosol. MAR04347 (EC 3.5.1.6), encoded by UPB1. PMID 10542323, 15638804, 3678231. KEGG R00905; MetaNetX MNXR96347. Closed in the default model.
- acrylyl-CoA + H2O ⇌ 3-hydroxypropionyl-CoA in the mitochondria. MAR04735 (EC 4.2.1.17), encoded by HADHA and EHHADH and ECHS1. PMID 10671535. KEGG R03045; MetaNetX MNXR100691.

Subsystem: Beta-alanine metabolism